# Cardiolipin Biosynthesis CL(i-12:0/i-13:0/18:0/a-25:0) (SMP0557294)

Organism: Bos taurus
Category: Metabolite Pathway / Metabolic
Propagated by homology from SMP0381908

## Summary
Cardiolipin (CL) is an important component of the inner mitochondrial membrane where it constitutes about 20% of the total lipid composition. It is essential for the optimal function of numerous enzymes that are involved in mitochondrial energy metabolism (Wikipedia). Cardiolipin biosynthesis occurs mainly in the mitochondria, but there also exists an alternative synthesis route for CDP-diacylglycerol that takes place in the endoplasmic reticulum. This second route may supplement this pathway. All membrane-localized enzymes are coloured dark green in the image. First, dihydroxyacetone phosphate (or glycerone phosphate) from glycolysis is used by the cytosolic enzyme glycerol-3-phosphate dehydrogenase [NAD(+)] to synthesize sn-glycerol 3-phosphate. Second, the mitochondrial outer membrane enzyme glycerol-3-phosphate acyltransferase esterifies an acyl-group to the sn-1 position of sn-glycerol 3-phosphate to form 1-acyl-sn-glycerol 3-phosphate (lysophosphatidic acid or LPA). Third, the enzyme 1-acyl-sn-glycerol-3-phosphate acyltransferase converts LPA into phosphatidic acid (PA or 1,2-diacyl-sn-glycerol 3-phosphate) by esterifying an acyl-group to the sn-2 position of the glycerol backbone. PA is then transferred to the inner mitochondrial membrane to continue cardiolipin synthesis. Fourth, magnesium-dependent phosphatidate cytidylyltransferase catalyzes the conversion of PA into CDP-diacylglycerol. Fifth, CDP-diacylglycerol--glycerol-3-phosphate 3-phosphatidyltransferase synthesizes phosphatidylglycerophosphate (PGP). Sixth, phosphatidylglycerophosphatase and protein-tyrosine phosphatase dephosphorylates PGP to form phosphatidylglycerol (PG). Last, cardiolipin synthase catalyzes the synthesis of cardiolipin by transferring a phosphatidyl group from a second CDP-diacylglycerol to PG. It requires a divalent metal cation cofactor.

## Reactions among these elements
1. Dihydroxyacetone phosphate + NADH => Glycerol 3-phosphate + NAD; catalyst: Glycerol-3-phosphate dehydrogenase [NAD(+)], cytoplasmic (GPD1)
2. Isododecanoyl-CoA + Glycerol 3-phosphate => Coenzyme A + LysoPA(i-12:0/0:0); catalyst: Glycerol-3-phosphate acyltransferase
3. LysoPA(i-12:0/0:0) + Isotridecanoyl-CoA => PA(i-12:0/i-13:0) + Coenzyme A; catalyst: 1-Acyl-sn-glycerol-3-phosphate acyltransferase epsilon
4. Cytidine triphosphate + PA(i-12:0/i-13:0) => Pyrophosphate + CDP-DG(i-12:0/i-13:0); catalyst: Phosphatidate cytidylyltransferase 2
5. CDP-DG(i-12:0/i-13:0) + Glycerol 3-phosphate => PGP(i-12:0/i-13:0) + Cytidine monophosphate; catalyst: CDP-diacylglycerol--glycerol-3-phosphate 3-phosphatidyltransferase, mitochondrial

## Proteins
Glycerol-3-phosphate dehydrogenase [NAD(+)], cytoplasmic (GPD1, Q5EA88); Glycerol-3-phosphate dehydrogenase [NAD(+)], cytoplasmic (GPD1, Q2HJE6); Phosphatidate cytidylyltransferase 2 (CDS2, A0JNC1); CDP-diacylglycerol--glycerol-3-phosphate 3-phosphatidyltransferase, mitochondrial (PGS1, Q2KJ28); Glycerol-3-phosphate acyltransferase; 1-Acyl-sn-glycerol-3-phosphate acyltransferase epsilon; Phosphatidylglycerophosphatase and protein-tyrosine phosphatase 1; Cardiolipin synthase

## Genes in the diagram
GPAM, AGPAT4, PTPMT1, CRLS1

## Metabolites
CDP-DG(i-12:0/i-13:0); Coenzyme A; Cytidine monophosphate; Cytidine triphosphate; Dihydroxyacetone phosphate; Glycerol 3-phosphate; Hydrogen Ion; Isododecanoyl-CoA; Isotridecanoyl-CoA; LysoPA(i-12:0/0:0); NAD; NADH; PA(i-12:0/i-13:0); PG(16:0/16:0); PGP(i-12:0/i-13:0); Phosphate; Pyrophosphate; Water

## References
PMID 16305752, PMID 16276094, PMID 19393038